Nitrogen metabolism in Brachybacterium faecium (strain ATCC 43885 / DSM 4810 / NCIB 9860)
Subsystem of Path2Models BMID000000140708, a genome-scale metabolic model of Brachybacterium faecium (strain ATCC 43885 / DSM 4810 / NCIB 9860). It holds 23 reactions and 28 genes.
The model assigns no subsystems; reactions are grouped by the KEGG pathway of their KEGG reaction, so a group may be only a fragment of its pathway. Arrows are two-way because the pipeline did not curate directions.

1. L-Glutamate:ammonia ligase (ADP-forming) (MNXR32767_i), EC 6.3.1.2
   H(+) + L-glutamine zwitterion + ADP + phosphate <=> NH4(+) + ATP + L-glutamate  (intracellular)
   Genes: Bfae_16500 or Bfae_16570 or Bfae_06680 or MetaCyc_GH3P_1652_MONOMER or MetaCyc_GH3P_1645_MONOMER

2. L-Glutamate:NADP+ oxidoreductase (deaminating) (MNXR33333_i), EC 1.4.1.13, 1.4.1.2, 1.4.1.3, 1.4.1.4
   H2O + NADP(+) + L-glutamate <=> H(+) + NH4(+) + 2-oxoglutarate + NADPH  (intracellular)
   Genes: Bfae_30790 or MetaCyc_GH3P_3073_MONOMER

3. L-glutamate:NAD+ oxidoreductase (deaminating) (MNXR32818_i), EC 1.4.1.2, 1.4.1.3, 1.4.1.4
   H2O + NAD(+) + L-glutamate <=> H(+) + NADH(2-) + NH4(+) + 2-oxoglutarate  (intracellular)
   Genes: Bfae_30790

4. L-glutamate:NAD+ oxidoreductase (transaminating) (MNXR31608_i), EC 1.4.1.14
   H(+) + NADH(2-) + 2-oxoglutarate + L-glutamine zwitterion <=> NAD(+) + 2 L-glutamate  (intracellular)
   Genes: Bfae_30790 or Bfae_10450 or Bfae_21010

5. L-Glutamate:NADP+ oxidoreductase (transaminating) (MNXR31609_i), EC 1.4.1.13
   H(+) + 2-oxoglutarate + L-glutamine zwitterion + NADPH <=> NADP(+) + 2 L-glutamate  (intracellular)
   Genes: Bfae_30790 or Bfae_10450 or Bfae_21010

6. Nitrite reductase (NAD(P)H) (MNXR55794_i), EC 1.7.1.4
   5 H(+) + nitrite + 3 NADPH <=> NH4(+) + 2 H2O + 3 NADP(+)  (intracellular)
   Genes: Bfae_18820 or Bfae_18830 or MetaCyc_GH3P_1877_MONOMER or MetaCyc_GH3P_3121_MONOMER

7. nitrite:NADP+ oxidoreductase (MNXR6576_i), EC 1.7.1.1, 1.7.1.2, 1.7.1.3
   H(+) + nitrate + NADPH <=> nitrite + H2O + NADP(+)  (intracellular)
   Genes: Bfae_18690 or Bfae_18700 or Bfae_18710 or Bfae_18720

8. nitrous-oxide:NADP+ oxidoreductase (MNXR9366_i), EC 1.7.1.14, 1.7.2.5
   H2O + NADP(+) + dinitrogen oxide <=> H(+) + 2 nitric oxide + NADPH  (intracellular)
   Genes: Bfae_28590 or MetaCyc_GH3P_2853_MONOMER

9. nitric-oxide:ferricytochrome-c oxidoreductase (MNXR14661_i), EC 1.7.2.1
   H2O + nitric oxide + ferricytochrome c <=> H(+) + nitrite + ferrocytochrome c  (intracellular)
   Genes: Bfae_09060

10. nitrous-oxide:ferricytochrome-c oxidoreductase (MNXR14561_i), EC 1.7.2.5
   H2O + 2 ferricytochrome c + dinitrogen oxide <=> 2 H(+) + 2 nitric oxide + 2 ferrocytochrome c  (intracellular)
   Genes: Bfae_28590

11. ammonia:ferricytochrome-c oxidoreductase (MNXR16264_i), EC 1.7.2.2
   6 H(+) + nitrite + 6 ferrocytochrome c <=> NH4(+) + 2 H2O + 6 ferricytochrome c  (intracellular)
   Genes: Bfae_18820 or Bfae_18830

12. Formamide amidohydrolase (MNXR2273_i), EC 3.5.1.49
   formamide + H2O <=> NH4(+) + formate  (intracellular)
   Genes: Bfae_12120 or MetaCyc_GH3P_1208_MONOMER

13. NIRBD-RXN.c (MNXR55793_i), EC 1.6.6.-, 1.7.1.4
   5 H(+) + 3 NADH(2-) + nitrite <=> NH4(+) + 2 H2O + 3 NAD(+)  (intracellular)
   Genes: Bfae_18820 or Bfae_18830

14. nitrite:NAD+ oxidoreductase (MNXR10236_i), EC 1.17.3.2, 1.7.1.1, 1.7.1.2
   H(+) + NADH(2-) + nitrate <=> nitrite + H2O + NAD(+)  (intracellular)
   Genes: Bfae_18690 or Bfae_18700 or Bfae_18710 or Bfae_18720

15. nitrous-oxide:NAD+ oxidoreductase (MNXR3817_i), EC 1.7.1.14, 1.7.2.5, 1.7.99.7
   H2O + dinitrogen oxide + NAD(+) <=> H(+) + NADH(2-) + 2 nitric oxide  (intracellular)
   Genes: Bfae_28590

16. nitric-oxide:oxidized azurin oxidoreductase (MNXR59187_i), EC 1.7.2.1
   H2O + nitric oxide + an oxidized azurin <=> H(+) + nitrite + a reduced azurin  (intracellular)
   Genes: Bfae_09060

17. nitrite:acceptor oxidoreductase (MNXR56726_i), EC 1.7.99.4
   nitrite + H2O + an oxidized electron acceptor <=> nitrate + AH2  (intracellular)
   Genes: Bfae_18690 or Bfae_18700 or Bfae_18710 or Bfae_18720 or MetaCyc_GH3P_1864_MONOMER or MetaCyc_GH3P_1867_MONOMER or MetaCyc_GH3P_1866_MONOMER

18. nitrite:ferredoxin oxidoreductase (MNXR7602_i), EC 1.7.7.2
   nitrite + 2 oxidized ferredoxin + H2O <=> 2 reduced ferredoxin + nitrate  (intracellular)
   Genes: Bfae_18690 or Bfae_18700 or Bfae_18710 or Bfae_18720

19. Ammonia:ferredoxin oxidoreductase (MNXR56716_i), EC 1.7.7.1
   7 H(+) + nitrite + 6 reduced ferredoxin <=> NH4(+) + 6 oxidized ferredoxin + 2 H2O  (intracellular)
   Genes: Bfae_18820 or Bfae_18830

20. R09809 (MNXR19023_i), EC 1.7.1.14
   H2O + dinitrogen oxide <=> NH4(+) + nitric oxide  (intracellular)
   Genes: Bfae_28590

21. Carbon-dioxide:ammonia ligase (ADP-forming,carbamate-phosphorylating) (MNXR6370_i), EC 6.3.4.16
   3 H(+) + carbamoyl phosphate(2-) + 2 ADP + phosphate <=> CO(2) + NH4(+) + H2O + 2 ATP  (intracellular)
   Genes: MetaCyc_GH3P_1473_MONOMER

22. carbonate hydro-lyase (carbon-dioxide-forming) (MNXR2856_i), EC 1.6.5.4, 4.2.1.1
   H(+) + bicarbonate <=> CO(2) + H2O  (intracellular)
   Genes: Bfae_31420 or MetaCyc_GH3P_3136_MONOMER

23. R09808 (MNXR19022_i), EC 1.7.1.14
   dinitrogen oxide + dinitrogen <=> hydrogen azide + nitric oxide  (intracellular)
   Genes: Bfae_28590